Path2Models BMID000000141378: Lysine biosynthesis
Organism: Finegoldia magna (strain ATCC 29328)
6 reactions and 10 genes.
The model assigns no subsystems; reactions are grouped by the KEGG pathway of their KEGG reaction, so a group may be only a fragment of its pathway. Arrows are two-way because the pipeline did not curate directions.

- ATP + L-aspartate(1-) <-> 4-phosphonato-L-aspartic acid(2-) + ADP in the intracellular. ATP:L-aspartate 4-phosphotransferase (EC 2.7.2.4), encoded by FMG_0317 or MetaCyc_GJ6M_334_MONOMER.
- H(+) + 4-phosphonato-L-aspartic acid(2-) + NADPH <-> L-aspartate 4-semialdehyde + NADP(+) + phosphate in the intracellular. L-Aspartate-4-semialdehyde:NADP+ oxidoreductase (phosphorylating) (EC 1.2.1.11), encoded by FMG_0318 or MetaCyc_GJ6M_335_MONOMER.
- H(+) + NADH(2-) + L-aspartate 4-semialdehyde <-> L-homoserine zwitterion + NAD(+) in the intracellular. L-Homoserine:NAD+ oxidoreductase (EC 1.1.1.3), encoded by FMG_0319.
- H(+) + L-aspartate 4-semialdehyde + NADPH <-> L-homoserine zwitterion + NADP(+) in the intracellular. L-homoserine:NADP+ oxidoreductase (EC 1.1.1.3), encoded by FMG_0319 or MetaCyc_GJ6M_336_MONOMER.
- H(+) + UDP-N-acetylmuramoyl-L-alanyl-D-glutamyl-6-carboxy-L-lysyl-D-alanyl-D-alanine + ADP + phosphate <-> UDP-N-acetylmuramoyl-L-alanyl-D-gamma-glutamyl-meso-2,6-diaminoheptanedioate(4-) + ATP + D-alanyl-D-alanine in the intracellular. UDP-N-acetylmuramoyl-L-alanyl-D-glutamyl-meso-2,6-diaminoheptanedioate:D-alanyl-D-alanine ligase(ADP-forming) (EC 6.3.2.10, 6.3.2.15), encoded by FMG_0262 or MetaCyc_GJ6M_279_MONOMER.
- H(+) + UDP-N-acetylmuramoyl-L-alanyl-D-gamma-glutamyl-meso-2,6-diaminoheptanedioate(4-) + ADP + phosphate <-> ATP + meso-2,6-diaminopimelic acid dizwitterion + UDP-N-acetylmuramoyl-L-alanyl-D-glutamate(4-) in the intracellular. UDP-N-acetylmuramoyl-L-alanyl-D-glutamate:(L)-meso-2,6-diaminoheptanedioate gamma-ligase (ADP-forming) (EC 6.3.2.13), encoded by FMG_1544 or MetaCyc_GJ6M_1604_MONOMER.